160422_test (tlawrence3/Tasmanian-Devil), a genome-scale metabolic model of Saccharomyces cerevisiae S288C: subsystems with one or two reactions
The model file names no subsystems; reactions are grouped by the subsystem or pathway that their identifiers have in BiGG, VMH, KEGG or MetaCyc, so a group may be only a fragment of its pathway.

Propanoate metabolism
- 2_Hydroxybutyrate + NAD+ <-> 2_Oxobutanoate + H + Nicotinamide adenine dinucleotide reduced in the cytosol. 2 HydroxybutyrateNAD oxidoreductase (EC 1.1.1.27), no gene assigned.

Transport of unknown mechanism
- 4_Aminobenzoate [cytosol] <-> 4_Aminobenzoate [extracellular space]. 4 Aminobenzoate mitochondrial transport via diffusion, no gene assigned.

Other Amino Acid Metabolism
- 4_Acetamidobutanoate + H2O -> 4_Aminobutanoate + Acetate in the cytosol. 4 acetamidobutyrate deacetylase (EC 3.5.1.63), no gene assigned.

Lysine metabolism
- 2_Oxoadipate + L_Glutamate <-> L 2 Aminoadipate + 2_Oxoglutarate in the cytosol. 2 aminoadipate transaminase (EC 2.6.1.39), no gene assigned.

Fatty acid synthesis
- Acetyl_CoA + ATP + Bicarbonate <-> ADP + H + Malonyl_CoA + Phosphate in the mitochondrion. Acetyl Coa carboxylase  mitochondrial (EC 6.4.1.2), encoded by HFA1.

Aminosugars metabolism
- Acetyl_CoA + D Glucosamine 6 phosphate <-> N Acetyl D glucosamine 6 phosphate + Coenzyme_A + H in the cytosol. N acetylglucosamine 6 phosphate synthase (EC 2.3.1.4), encoded by GNA1.
- N Acetyl D glucosamine 6 phosphate <-> N Acetyl D glucosamine 1 phosphate in the cytosol. Phosphoacetylglucosamine mutase (EC 5.4.2.3), encoded by PCM1.

IMP Biosynthesis
- 5 amino 1 5 phospho D ribosyl imidazole + CO2 <-> 5 amino 1 5 phospho D ribosyl imidazole 4 carboxylate + H in the cytosol. Phosphoribosylaminoimidazole carboxylase (EC 4.1.1.21), encoded by ADE2.

Nitrogen metabolism
- ATP + Bicarbonate + Urea <-> ADP + Allophanate + H + Phosphate in the cytosol. Urea carboxylase (EC 6.3.4.6), encoded by DUR12.
- Allophanate + H2O + 3 H -> 2 CO2 + 2 Ammonium in the cytosol. Allophanate hydrolase (EC 3.5.1.54), encoded by DUR12.

Pentose and glucuronate interconversions
- L_Arabinose + H + Nicotinamide adenine dinucleotide phosphate reduced -> L_Arabinitol + NADP+ in the cytosol. Arabinose reductase (EC 1.1.1.2, 1.1.1.21), encoded by GRE3.
- NAD+ + Xylitol -> H + Nicotinamide adenine dinucleotide reduced + D_Xylulose in the cytosol. Xylitol dehydrogenase  D xyulose forming (EC 1.1.1.14, 1.1.1.9), encoded by XYL2.

Asparagine metabolism
- L_Asparagine + H2O -> L_Aspartate + Ammonium in the extracellular space. L asparaginase  extracellular (EC 3.5.1.1, 3.5.1.38, 3.5.5.4), encoded by ASP3-4 or ASP3-3 or ASP3-2 or ASP3-1.

Glycine, serine, alanine, and threonine metabolism
- L_Aspartate + ATP -> 4 Phospho L aspartate + ADP in the cytosol. R_ASPKi, encoded by HOM3.
- L_Threonine -> Acetaldehyde + Glycine in the cytosol. R_THRAi, encoded by GLY1.

Biomass and maintenance functions
- ATP + H2O -> ADP + H + Phosphate in the cytosol. ATP maintenance requirement (EC 3.6.1.15, 3.6.1.3, 3.6.1.5), no gene assigned.

Butanoate metabolism
- R R 2 3 Butanediol + NAD+ <-> R Acetoin + H + Nicotinamide adenine dinucleotide reduced in the cytosol. R R  butanediol dehydrogenase (EC 1.1.1.4), encoded by BDH1.
- CO2 + H2O <-> H + Bicarbonate in the cytosol. HCO3 equilibration reaction (EC 4.2.1.1), no gene assigned.

Steroid biosynthesis
- Ergosta 5 7 22 24 28 tetraen 3beta ol + H + Nicotinamide adenine dinucleotide phosphate reduced -> Ergosterol + NADP+ in the endoplasmic reticulum. C s24 sterol reductase  endoplamic reticular (EC 1.3.1.71), encoded by ERG4.

ROS Detoxification
- 2 Hydrogen_peroxide -> 2 H2O + O2 in the cytosol. Catalase (EC 1.11.1.21, 1.11.1.6), encoded by CTT1.

Carnitine shuttle
- Acetyl_CoA + L_Carnitine <-> O_Acetylcarnitine + Coenzyme_A in the cytosol. Carnitine O acetyltransferase (EC 2.3.1.7), encoded by YAT1 or YAT2.

Nucleotide Metabolism
- ATP + Ammonium + UTP -> ADP + CTP + 2 H + Phosphate in the cytosol. CTP synthase  NH3 (EC 6.3.4.2), encoded by URA7 or URA8.

Pyrimidine metabolism
- dCMP + H2O + H <-> dUMP + Ammonium in the cytosol. DCMP deaminase (EC 3.5.4.12), encoded by DCD1.

Glycoprotein Metabolism
- Dolichol_phosphate [cytosol] + GDP D mannose [cytosol] -> Dolichyl phosphate D mannose [endoplasmic reticulum] + GDP [cytosol]. Dolichyl phosphate D mannosyltransferase, encoded by DPM1.
- Dolichyl phosphate D mannose -> Dolichol_phosphate + H + Mannan in the endoplasmic reticulum. Dolichyl phosphate mannose  protein mannosyltransferase  endoplasmic reticular, encoded by (PMT1 and PMT2) or PMT3 or PMT4 or PMT5 or PMT6.

Fatty Acid Degradation
- ATP + Coenzyme_A + tetradecanoate n C140 <-> AMP + Diphosphate + Tetradecanoyl CoA n C140CoA in the cytosol. Fatty acid  CoA ligase  tetradecanoate, encoded by FAA1 or FAA3 or FAA4.

Methane metabolism
- Formate + NAD+ -> CO2 + Nicotinamide adenine dinucleotide reduced in the cytosol. Formate dehydrogenase (EC 1.2.1.2), encoded by FDH1 or FDH2 or YPL276W.

Proline Metabolism
- L Glutamate 5 semialdehyde <-> 1 Pyrroline 5 carboxylate + H2O + H in the mitochondrion. L glutamate 5 semialdehyde dehydratase  reversible  mitochondrial, no gene assigned.
- L Glutamate 5 semialdehyde + H2O + NADP+ -> L_Glutamate + 2 H + Nicotinamide adenine dinucleotide phosphate reduced in the mitochondrion. D1 pyrroline 5 carboxylate dehydrogenase  mitochondrial (EC 1.5.1.12), encoded by PUT2.

Purine synthesis
- 10_Formyltetrahydrofolate + N1 5 Phospho D ribosyl glycinamide -> N2 Formyl N1 5 phospho D ribosyl glycinamide + H + 5 6 7 8 Tetrahydrofolate in the cytosol. R_GARFTi, encoded by ADE8.
- 5 amino 1 5 phospho D ribosyl imidazole 4 carboxylate + L_Aspartate + ATP <-> S 2 5 Amino 1 5 phospho D ribosyl imidazole 4 carboxamidosuccinate + ADP + H + Phosphate in the cytosol. R_PRASCS, encoded by ADE1.

Cell Envelope Biosynthesis
- D Fructose 6 phosphate + L_Glutamine -> D Glucosamine 6 phosphate + L_Glutamate in the cytosol. Glutamine-fructose-6-phosphate transaminase (EC 2.6.1.16), encoded by YMR085W or GFA1 or YMR084W.
- H2O + 1D myo Inositol 1 phosphate -> myo_Inositol + Phosphate in the cytosol. Myo-inositol 1-phosphatase (EC 3.1.3.25), encoded by INM1.

Terpenoid backbone biosynthesis
- Geranylgeranyl_diphosphate + Isopentenyl_diphosphate -> all trans Pentaprenyl diphosphate + Diphosphate in the cytosol. Geranylgeranyltranstransferase (EC 2.5.1.81), no gene assigned.

GlycolysisGluconeogenesis
- ATP + D_Glucose -> ADP + beta D glucose 6 phosphate + H in the cytosol. Glucokinase (EC 2.7.1.2), encoded by GLK1.

Glutathione metabolism
- 2 Reduced_glutathione + Hydrogen_peroxide <-> Oxidized_glutathione + 2 H2O in the cytosol. R_GTHP, encoded by GRX2 or GRX1 or GPX2 or HYR1 or GPX1.

--
- CO2 + H2O <-> H + Bicarbonate in the nucleus. HCO3 equilibrium reaction  nuclear (EC 4.2.1.1), no gene assigned.

NAD Biosynthesis
- ATP + NAD+ -> ADP + H + NADP+ in the mitochondrion. NAD kinase  mitochondrial (EC 2.7.1.23), encoded by YEF1 or UTR1 or POS5.
- H2O + NADP+ -> NAD+ + Phosphate in the mitochondrion. NADP phosphatase (EC 3.1.3.-, 3.1.3.1, 3.1.3.2), no gene assigned.

Nicotinate and nicotinamide metabolism
- H + Nicotinate + 5 Phospho alpha D ribose 1 diphosphate -> Nicotinate D ribonucleotide + Diphosphate in the cytosol. NAPRTase (rev) (EC 2.4.2.11), encoded by NPT1.

TCA cycle
- ATP + Bicarbonate + Pyruvate -> ADP + H + Oxaloacetate + Phosphate in the cytosol. Pyruvate carboxylase (EC 6.4.1.1), encoded by PYC1 or PYC2.

Aromatic Compounds Degradation, Phenylacetyl CoA Catabolom
- H + Phenylpyruvate -> CO2 + Phenylacetaldehyde in the cytosol. Phenylpyruvate decarboxylase (EC 4.1.1.-, 4.1.1.43), encoded by PDC1 or PDC5 or PDC6 or ARO10.

D-Alanine metabolism
- H [cytosol] + Pyruvate [cytosol] <-> H [peroxisome] + Pyruvate [peroxisome]. Pyruvate peroxisomal transport via proton symport, no gene assigned.

Methionine and cysteine metabolism
- Acetyl_CoA + L_Serine -> O Acetyl L serine + Coenzyme_A in the cytosol. R_SERATi, no gene assigned.

Cofactor and Prosthetic Group Metabolism
- Hydrogen_peroxide + Reduced_thioredoxin -> 2 H2O + Oxidized_thioredoxin in the cytosol. Hydrogen peroxide reductase (thioredoxin) (EC 1.11.1.15, 1.11.1.16), encoded by (TRX1 and TSA2) or (TRX2 and TSA2).

Tyrosine metabolism
- 3 4 Hydroxyphenyl pyruvate + L_Glutamate -> 2_Oxoglutarate + L_Tyrosine in the mitochondrion. Tyrosine transaminase  irreversible  mitochondrial (EC 2.6.1.1, 2.6.1.5, 2.6.1.57), encoded by AAT1.

Xylose Metabolism
- H + Nicotinamide adenine dinucleotide phosphate reduced + D_Xylose -> NADP+ + Xylitol in the cytosol. Xylose reductase (EC 1.1.1.21, 1.1.1.307), encoded by GRE3.